output_orthofinder_from_IAI1 (PaulineGHG/aucomana): 1,3-propanediol biosynthesis (engineered)
Organism: an organism or community that the file does not name
5 reactions and 7 genes.

- D-glucopyranose + ATP → D-glucopyranose 6-phosphate + ADP + H+ in the cytosol. glucokinase, encoded by EcHS_A2525.
- D-glucopyranose 6-phosphate ⇌ β-D-fructofuranose 6-phosphate in the cytosol. glucosephosphate isomerase, encoded by EcHS_A4264.
- ATP + β-D-fructofuranose 6-phosphate → H+ + ADP + β-D-fructose 1,6-bisphosphate in the cytosol. 6-phosphofructokinase II, encoded by (EcHS_A1804) or (EcHS_A4146).
- β-D-fructose 1,6-bisphosphate ⇌ glycerone phosphate + D-glyceraldehyde 3-phosphate in the cytosol. fructose-bisphosphate aldolase, class II, encoded by (EcHS_A3083) or (EcHS_A2233).
- glycerone phosphate + NADH + H+ → sn-glycerol 3-phosphate + NAD+ in the cytosol. glycerol-3-phosphate dehydrogenase (NAD+), encoded by EcHS_A3820.

Genes: EcHS_A3820, EcHS_A1804, EcHS_A4146, EcHS_A3083, EcHS_A2233, EcHS_A2525, EcHS_A4264